starch biosynthesis in Holdemania filiformis DSM 12042
Subsystem of Generated by homology with MetaCyc database (JunGeng/Microbiota-D3), a genome-scale metabolic model of Holdemania filiformis DSM 12042. It holds 3 reactions and 3 genes.

1. ADP-glucose pyrophosphorylase;glucose 1-phosphate adenylyltransferase;glucose-1-phosphate adenylyltransferase, EC 2.7.7.27
   ATP + alpha-D-glucopyranose 1-phosphate + H+ -> ADP-alpha-D-glucose + diphosphate  (system)
   Genes: WP_039863674.1

2. phosphoglucomutase;alpha-phosphoglucomutase, EC 5.4.2.2
   alpha-D-glucopyranose 1-phosphate <-> D-glucose-6-phosphate  (system)
   Genes: WP_006057572.1

3. phosphohexose isomerase;phosphoglucose isomerase;glucose-6-phosphate isomerase;Glucose-6-phosphate isomerase;glucose 6-phosphate isomerase, EC 5.3.1.9
   D-glucose-6-phosphate <-> beta-D-fructofuranose 6-phosphate  (system)
   Genes: WP_006058770.1

Genes: WP_039863674.1, WP_006057572.1, WP_006058770.1